Metabolite Repair in an organism or community that the file does not name
Subsystem of GCF_009874135.1 (pascalaldo/bigg_models_data), a genome-scale metabolic model of an organism or community that the file does not name. It holds 6 reactions and 1 gene.
The model file names no subsystems; reactions are grouped by the subsystem or pathway that their identifiers have in BiGG, VMH, KEGG or MetaCyc, so a group may be only a fragment of its pathway.

1. NADH hydratase (NADHHR)
   H2O + NADH => (R)-NADHX  (cytosol)
   Genes: none (spontaneous)

2. NADHX epimerase (NADHXE)
   Adenosine 5'-(3-{5-[(2S)-5-carbamoyl-2-hydroxy-3,4-dihydropyridin-1-yl]-5-deoxy-?-D-ribofuranosyl} dihydrogen diphosphate) <=> (R)-NADHX  (cytosol)
   Genes: CLOINNGCF_009874135_08740

3. NADHX dehydratase (NADHXD)
   ADP + Adenosine 5'-(3-{5-[(2S)-5-carbamoyl-2-hydroxy-3,4-dihydropyridin-1-yl]-5-deoxy-?-D-ribofuranosyl} dihydrogen diphosphate) => AMP + H+ + NADH + Phosphate  (cytosol)
   Genes: CLOINNGCF_009874135_08740

4. NADPH hydratase (NADPHHR)
   H2O + NADPH => (R)-NADPHX  (cytosol)
   Genes: none (spontaneous)

5. NADPHX epimerase (NADPHXE)
   (R)-NADPHX <=> (S)-NADPHX  (cytosol)
   Genes: CLOINNGCF_009874135_08740

6. NADPHX dehydratase (NADPHXD)
   ADP + (S)-NADPHX => AMP + H+ + NADPH + Phosphate  (cytosol)
   Genes: CLOINNGCF_009874135_08740